One subsystem of AGORA2 Campylobacter jejuni subsp jejuni 84 25, a genome-scale metabolic model of Campylobacter jejuni subsp jejuni 84 25, version 2.01: 20 reactions and 21 genes.

1. alcohol dehydrogenase (ethanol), EC 1.1.1.1, 1.1.1.71
   Ethanol + NAD+ ⇌ Acetaldehyde + H+ + NADH  (cytosol)
   Genes: (WP_002858305.1 or CJJ8425_RS07730) or (WP_002858305.1 or CJJ8425_RS07730)

2. Aldehyde Dehydrogenase (Acetaldehyde, NAD), EC 1.2.1.3, 1.2.1.5
   Acetaldehyde + H2O + NAD+ → Acetate + 2 H+ + NADH  (cytosol)
   Genes: WP_002823713.1

3. Acetyl Coenzyme A Synthetase, EC 6.2.1.1
   Acetate + ATP + CoA → Acetyl-CoA + AMP + Diphosphate  (cytosol)
   Genes: WP_002851288.1 or CJJ8425_RS07680

4. Enolase, EC 4.2.1.11
   D-Glycerate 2-phosphate ⇌ H2O + Phosphoenolpyruvate  (cytosol)
   Genes: 360110.4.36_3.peg

5. Pyruvate Kinase, EC 2.7.1.40
   ADP + H+ + Phosphoenolpyruvate → ATP + Pyruvate  (cytosol)
   Genes: 360110.4.1198_36.peg

6. L-Lactate Dehydrogenase, EC 1.1.1.27
   L-lactate + NAD+ ⇌ H+ + NADH + Pyruvate  (cytosol)
   Genes: (CJJ8425_RS05665 or WP_002858359.1) or (WP_002858359.1 or CJJ8425_RS05665)

7. phosphoenolpyruvate synthase, EC 2.7.9.2
   ATP + H2O + Pyruvate → AMP + 2 H+ + Phosphoenolpyruvate + phosphate  (cytosol)
   Genes: CJJ8425_RS07125

8. Fructose-Bisphosphate Aldolase, EC 4.1.2.13
   D-Fructose 1,6-bisphosphate ⇌ Dihydroxyacetone phosphate + Glyceraldehyde 3-phosphate  (cytosol)
   Genes: 360110.4.993_5.peg

9. Triose-Phosphate Isomerase, EC 5.3.1.1
   Dihydroxyacetone phosphate ⇌ Glyceraldehyde 3-phosphate  (cytosol)
   Genes: 360110.4.302_45.peg

10. Glyceraldehyde-3-Phosphate Dehydrogenase, EC 1.2.1.12, 1.2.1.59
   Glyceraldehyde 3-phosphate + NAD+ + phosphate ⇌ 3-Phospho-D-glyceroyl phosphate + H+ + NADH  (cytosol)
   Genes: CJJ8425_RS07050

11. Diphosphoglyceromutase, EC 5.4.2.4
   3-Phospho-D-glyceroyl phosphate ⇌ 2,3-bisphosphonato-D-glycerate(5-) + H+  (cytosol)
   Genes: CJJ8425_RS07070

12. Phosphoglycerate Kinase, EC 2.7.2.3
   3-Phospho-D-glycerate + ATP ⇌ 3-Phospho-D-glyceroyl phosphate + ADP  (cytosol)
   Genes: 360110.4.301_30.peg

13. Fructose-Bisphosphatase, EC 3.1.3.11
   D-Fructose 1,6-bisphosphate + H2O → D-Fructose 6-phosphate + phosphate  (cytosol)
   Genes: 360110.4.1541_8.peg

14. beta-D-Glucose 6-phosphate ketol-isomerase, EC 5.3.1.9
   beta-D-glucose 6-phosphate ⇌ D-Fructose 6-phosphate  (cytosol)
   Genes: WP_002855462.1 or CJJ8425_RS07670

15. Glucose-6-Phosphate Isomerase, EC 5.3.1.9
   D-Glucose 6-phosphate ⇌ D-Fructose 6-phosphate  (cytosol)
   Genes: 360110.4.172_27.peg

16. pyruvate dehydrogenase (dihydrolipoamide dehydrogenase), EC 1.8.1.4
   dihydrolipoamide + NAD+ → H+ + lipoamide + NADH  (cytosol)
   Genes: CJJ8425_RS05200

17. Phosphoglycerate Mutase, EC 5.4.2.1, 5.4.2.11, 5.4.2.12
   D-Glycerate 2-phosphate ⇌ 3-Phospho-D-glycerate  (cytosol)
   Genes: 360110.4.1157_34.peg

18. Phosphoglucomutase, EC 5.4.2.2, 5.4.2.5, 5.4.2.8
   D-Glucose 1-phosphate ⇌ D-Glucose 6-phosphate  (cytosol)
   Genes: CJJ8425_RS07070

19. alpha-D-Glucose 6-phosphate ketol-isomerase, EC 5.3.1.9
   D-Glucose 6-phosphate ⇌ beta-D-glucose 6-phosphate  (cytosol)
   Genes: WP_002855462.1 or CJJ8425_RS07670

20. D-Glyceraldehyde:NAD+ Oxidoreductase Ec:1.2.1.3
   D-Glyceraldehyde + H2O + NAD+ ⇌ D-glycerate + 2 H+ + NADH  (cytosol)
   Genes: WP_002823713.1

Genes: WP_002851288.1, CJJ8425_RS07680, WP_002858305.1, CJJ8425_RS07730, WP_002823713.1, CJJ8425_RS07070, 360110.4.36_3.peg, 360110.4.993_5.peg, 360110.4.1541_8.peg, WP_002855462.1, CJJ8425_RS07670, CJJ8425_RS07050, CJJ8425_RS05665, WP_002858359.1, CJJ8425_RS05200, 360110.4.172_27.peg, 360110.4.301_30.peg, 360110.4.1157_34.peg, CJJ8425_RS07125, 360110.4.1198_36.peg, 360110.4.302_45.peg

Subsystem: Glycolysis/gluconeogenesis